One subsystem of AGORA2 Prevotella timonensis CRIS 5C B1, a genome-scale metabolic model of Prevotella timonensis CRIS 5C B1, version 2.01: 3 reactions and 2 genes.
Reactions are grouped by the subsystem they have in other AGORA2 strains.

1. L-Glutamate 5-Semialdehyde Dehydratase (Spontaneous)
   L-Glutamate 5-semialdehyde => 1-Pyrroline-5-carboxylate + H2O + H+  (cytoplasm)

2. Ornithine Decarboxylase, EC 4.1.1.17
   H+ + Ornithine => CO2 + Putrescine  (cytoplasm)
   Genes: g.2933.peg.1183

3. 2-Oxoglutaramate Amidohydrolase, EC 3.5.1.111, 3.5.1.3
   2-oxoglutaramate + H2O => 2-Oxoglutarate + Ammonium  (cytoplasm)
   Genes: g.2933.peg.1287

Genes: g.2933.peg.1183, g.2933.peg.1287

Subsystem: Urea cycle